One subsystem of EMBL GEMs Lactobacillus camelliae DSM 22697 JCM 13995, a genome-scale metabolic model of Lactobacillus camelliae DSM 22697 JCM 13995: 23 reactions.
The model file names no subsystems; reactions are grouped by the subsystem or pathway that their identifiers have in BiGG, VMH, KEGG or MetaCyc, so a group may be only a fragment of its pathway.

1. 23cAMP transport via diffusion (extracellular to periplasm)
   2',3'-Cyclic AMP [extracellular space] <=> 2',3'-Cyclic AMP [periplasm]

2. 23cCMP transport via diffusion (extracellular to periplasm)
   2',3'-Cyclic CMP [extracellular space] <=> 2',3'-Cyclic CMP [periplasm]

3. 23cGMP transport via diffusion (extracellular to periplasm)
   2',3'-Cyclic GMP [extracellular space] <=> 2',3'-Cyclic GMP [periplasm]

4. 23cUMP transport via diffusion (extracellular to periplasm)
   2',3'-Cyclic UMP [extracellular space] <=> 2',3'-Cyclic UMP [periplasm]

5. Adenine transport via diffusion (extracellular to periplasm)
   Adenine [extracellular space] <=> Adenine [periplasm]

6. Calcium (Ca+2) transport via diffusion (extracellular to periplasm), EC 3.6.3.8
   Calcium [extracellular space] <=> Calcium [periplasm]

7. Cadmium (Cd+2) transport via diffusion (extracellular to periplasm)
   Cadmium [extracellular space] <=> Cadmium [periplasm]

8. Cobalt (Co+2) transport via diffusion (extracellular to periplasm)
   Co2+ [extracellular space] <=> Co2+ [periplasm]

9. L-carnitine transport via diffusion (extracellular to periplasm)
   L-Carnitine [extracellular space] <=> L-Carnitine [periplasm]

10. L-cysteine transport via diffusion (extracellular to periplasm)
   L-Cysteine [extracellular space] <=> L-Cysteine [periplasm]

11. Cytidine transport via diffusion (extracellular to periplasm)
   Cytidine [extracellular space] <=> Cytidine [periplasm]

12. Iron (II) transport via diffusion (extracellular to periplasm)
   Fe2+ [extracellular space] <=> Fe2+ [periplasm]

13. Guanosine transport via diffusion (extracellular to periplasm)
   Guanosine [extracellular space] <=> Guanosine [periplasm]

14. Glutathione transport via diffusion (extracellular to periplasm)
   Reduced glutathione [extracellular space] <=> Reduced glutathione [periplasm]

15. H2O transport via diffusion (extracellular to periplasm)
   H2O [extracellular space] <=> H2O [periplasm]
   Genes: none (spontaneous)

16. Melibiose transport via diffusion (extracellular to periplasm)
   Melibiose [extracellular space] <=> Melibiose [periplasm]

17. Magnesium (Mg+2) transport via diffusion (extracellular to periplasm)
   Magnesium [extracellular space] <=> Magnesium [periplasm]

18. Manganese (Mn+2) transport via diffusion (extracellular to periplasm)
   Mn2+ [extracellular space] <=> Mn2+ [periplasm]

19. Ammonia transport via diffusion (extracellular to periplasm)
   Ammonium [extracellular space] <=> Ammonium [periplasm]
   Genes: none (spontaneous)

20. Nitrite transport via diffusion (extracellular to periplasm)
   Nitrite [extracellular space] <=> Nitrite [periplasm]

21. Octanoate transport via diffusion (extracellular to periplasm)
   Octanoate (n-C8:0) [extracellular space] <=> Octanoate (n-C8:0) [periplasm]

22. Phosphate transport via diffusion (extracellular to periplasm)
   Phosphate [extracellular space] <=> Phosphate [periplasm]

23. Pyruvate transport via diffusion (extracellular to periplasm)
   Pyruvate [extracellular space] <=> Pyruvate [periplasm]

Subsystem: Transport, Outer Membrane Porin